Fatty Acid Degradation in an organism or community that the file does not name
Subsystem of 1496.3081.PATRIC.KEGGprot.bhi (csbl/cdifficile_diet_interactions), a genome-scale metabolic model of an organism or community that the file does not name. It holds 8 reactions and 17 genes.
The model file names no subsystems; reactions are grouped by the subsystem or pathway that their identifiers have in BiGG, VMH, KEGG or MetaCyc, so a group may be only a fragment of its pathway.
Gene identifiers with a prefix, such as cdf:CD630_26760, appear to be sequence matches in KEGG and can belong to other species.

1. Acetyl-Coa C-Acyltransferase, Putative / 3-Ketoacyl-Coa Thiolase, Putative (rxn31210_c), EC 2.3.1.9
   2 Acetyl-CoA <-> Acetoacetyl-CoA + CoA  (cytosol)
   Genes: cdf:CD630_26760 or cdf:CD630_10590 or cdf:CD630_29700

2. Butanoyl-CoA:oxygen 2-oxidoreductase (rxn31412_c), EC 1.3.3.6, 1.3.8.1, 1.3.99.-
   FAD + Butyryl-CoA <-> Crotonyl-CoA + FADH2  (cytosol)
   Genes: cdf:CD630_10540 or acac:EYQ97_00785 or ctc:CTC_01387 or nth:Nther_1881 or fnu:FN1424 or psyt:DSAG12_01122

3. Probable Enoyl-Coa Hydratase/Isomerase (rxn34630_c), EC 4.2.1.-, 4.2.1.17, 4.2.1.55
   H2O + Crotonyl-CoA <-> (S)-3-Hydroxybutyryl-CoA  (cytosol)
   Genes: cdc:CD196_0934 or pdc:CDIF630_00919

4. primary_alcohol:NAD+ oxidoreductase (rxn05871_c), EC 1.1.1.1, 1.1.1.71
   1-Alcohol + NAD <-> RCHO + NADH + H+  (cytosol)
   Genes: pfu:PF0075 or toc:Toce_0214 or pdc:CDIF630_03291 or pdc:CDIF630_03250 or cdf:CD630_03340

5. Aldehyde:NAD+ oxidoreductase (rxn15053_c), EC 1.2.1.3, 1.2.1.5
   H2O + NAD + RCHO <-> Fatty acid + NADH + 2 H+  (cytosol)
   Genes: cdc:CD196_2070

6. Lauroyl-CoA:(acceptor) 2,3-oxidoreductase (rxn31441_c), EC 1.3.3.6, 1.3.99.-, 1.3.99.13
   (2E)-Dodecenoyl-CoA + FADH2 -> Lauroyl-CoA + FAD  (cytosol)
   Genes: psyt:DSAG12_01122

7. Octanoyl-CoA:oxygen 2-oxidoreductase (rxn31439_c), EC 1.3.3.6, 1.3.99.-, 1.3.99.13
   (2E)-Octenoyl-CoA + FADH2 -> Octanoyl-CoA + FAD  (cytosol)
   Genes: psyt:DSAG12_01122

8. Decanoyl-CoA:(acceptor) 2,3-oxidoreductase (rxn31451_c), EC 1.3.3.6, 1.3.99.-, 1.3.99.13
   (2E)-Decenoyl-CoA + FADH2 -> Decanoyl-CoA + FAD  (cytosol)
   Genes: psyt:DSAG12_01122

Genes: cdf:CD630_26760, cdf:CD630_10590, cdf:CD630_29700, cdf:CD630_10540, acac:EYQ97_00785, ctc:CTC_01387, nth:Nther_1881, fnu:FN1424, psyt:DSAG12_01122, pfu:PF0075, toc:Toce_0214, pdc:CDIF630_03291, pdc:CDIF630_03250, cdf:CD630_03340, cdc:CD196_0934, pdc:CDIF630_00919, cdc:CD196_2070